Lysine metabolism in Staphylococcus aureus subsp aureus VRS3a
Subsystem of AGORA2 Staphylococcus aureus subsp aureus VRS3a, a genome-scale metabolic model of Staphylococcus aureus subsp aureus VRS3a, version 2.01. It holds 8 reactions and 8 genes.

1. 4-hydroxy-tetrahydrodipicolinate synthase (4HTHDS)
   L-Aspartate 4-semialdehyde + Pyruvate <=> 4-hydroxy-tetrahydrodipicolinate + H2O + H+  (cytosol)
   Genes: 1116216.3.1232.peg

2. 4-hydroxy-tetrahydrodipicolinate reductase (4HTHDR)
   4-hydroxy-tetrahydrodipicolinate + H+ + NADH <=> H2O + NAD+ + 2,3,4,5-Tetrahydrodipicolinate  (cytosol)
   Genes: 1116216.3.1233.peg

3. L,L-diaminopimelate aminotransferase (irreversible) (26DAPLLATi)
   L-glutamate + H2O + H+ + 2,3,4,5-Tetrahydrodipicolinate => LL-2,6-Diaminoheptanedioate + 2-Oxoglutarate  (cytosol)
   Genes: 1116216.3.1234.peg

4. diaminopimelate epimerase (DAPE), EC 5.1.1.7
   LL-2,6-Diaminoheptanedioate <=> meso-2,6-Diaminoheptanedioate  (cytosol)
   Genes: MQE_RS11145
   MetaNetX MNXR1432

5. diaminopimelate decarboxylase (DAPDC), EC 4.1.1.20
   meso-2,6-Diaminoheptanedioate + H+ => CO2 + L-lysine  (cytosol)
   Genes: 1116216.3.1509_21.peg
   MetaNetX MNXR1430

6. lysine decarboxylase (LYSDC), EC 4.1.1.18
   H+ + L-lysine => 1,5-Diaminopentane + CO2  (cytosol)
   Genes: MQE_RS06655
   MetaNetX MNXR3346

7. Acetyl-L,L-diaminopimelate aminotransferase (ACEDIPIT), EC 2.6.1.-
   2-Oxoglutarate + N6-Acetyl-LL-2,6-diaminoheptanedioate <=> N Acetyl L 2 amino 6 oxopimelate + L-glutamate  (cytosol)
   Genes: 1116216.3.1235.peg
   MetaNetX MNXR36038

8. N-acetyl-L,L-diaminopimelate deacetylase irreversible (DAPDAi)
   H2O + N6-Acetyl-LL-2,6-diaminoheptanedioate => LL-2,6-Diaminoheptanedioate + Acetate  (cytosol)
   Genes: 1116216.3.1236_18.peg

Genes: 1116216.3.1234.peg, 1116216.3.1233.peg, 1116216.3.1232.peg, 1116216.3.1235.peg, 1116216.3.1236_18.peg, 1116216.3.1509_21.peg, MQE_RS11145, MQE_RS06655